Gut microbiome atlas model msp_0232: Phosphonate and phosphinate metabolism
Organism: Dorea sp. CAG:317 (metagenomic species pangenome msp_0232)
3 reactions.
The model file names no subsystems; reactions are grouped by the subsystem or pathway that their identifiers have in BiGG, VMH, KEGG or MetaCyc, so a group may be only a fragment of its pathway.

1. Phosphoenolpyruvate 2,3-phosphonomutase, EC 5.4.2.9
   Phosphoenolpyruvate -> H+ + 3-Phosphonopyruvate  (cytosol)

2. (2-Aminoethyl)phosphonate:pyruvate aminotransferase, EC 2.6.1.37
   Pyruvate + Ciliatine <-> L-Alanine + Phosphonoacetaldehyde  (cytosol)

3. 2-Phosphonoacetaldehyde phosphonohydrolase, EC 3.11.1.1
   H2O + Phosphonoacetaldehyde -> Phosphate + Acetaldehyde  (cytosol)